Glutathione metabolism in Homo sapiens
Subsystem of blankName (saracardoso/Metabolic_Models), a genome-scale metabolic model of Homo sapiens. It holds 17 reactions and 33 genes.

reaction | equation | compartment | EC | gene rule | PMID
MAR03933 | formylglutathione + H+ + NADH <-> hydroxymethylglutathione + NAD+ | cytosol | 1.1.1.284 | ADH5 | 18288723
MAR03937 | formylglutathione + H2O -> formate + GSH + H+ | cytosol | 3.1.2.12 | ESD | 18288723
MAR04116 | 2 GSH + H2O2 -> GSSG + 2 H2O | cytosol | 1.11.1.9, 1.11.1.15 | GPX7 or PRDX1 or PRDX6 or PRDX5 or GPX8 or PRDX3 or GPX4 or PRDX2 or GPX2 or GPX6 or GPX3 or GPX5 or GPX1 | 12427732, 2229017, 25178, 28781, 4209402, 6882790, 7437054 Closed in the default model.
MAR03868 | GSSG + H+ + NADH -> 2 GSH + NAD+ | cytosol | 1.8.1.7 | GSR | 10781871, 12821209, 237878, 31912, 4380255, 8981046, 9621574
MAR04175 | GSH + H2O -> cys-gly + glutamate | cytosol | 2.3.2.2, 3.4.11.4 | GGT5 or GGT1 or GGTLC2 or GGT7 or GGT2P or GGT6 or GGTLC3 | 1968061, 3511062 Closed in the default model.
MAR04328 | cys-gly + H2O -> cysteine + glycine | cytosol | 3.4.11.1, 3.4.11.2 | LAP3 or NPEPPS or ANPEP | 16189153, 9751082 Closed in the default model.
MAR04324 | ATP + cysteine + glutamate -> ADP + gamma-glutamyl-cysteine + H+ + Pi | cytosol | 6.3.2.2 | GCLC and GCLM | 10218110, 10978506
MAR04326 | ATP + gamma-glutamyl-cysteine + glycine -> ADP + GSH + H+ + Pi | cytosol | 6.3.2.3 | GSS | 10978506, 11080313, 2888673 Closed in the default model.
MAR08769 | alanine [cytosol] + GSH [cytosol] -> (5-L-glutamyl)-L-amino acid [extracellular] + cys-gly [extracellular] | several | 2.3.2.2 | GGT5 or GGT1 or GGTLC2 or GGT7 or GGT2P or GGTLC1 or GGT6 | - Closed in the default model.
MAR08770 | (5-L-glutamyl)-L-amino acid [extracellular] -> 5-oxoproline [cytosol] + alanine [cytosol] | several | 2.3.2.4 | GGCT or GGACT | - Closed in the default model.
MAR03889 | 5-oxoproline + ATP + 2 H2O -> ADP + glutamate + H+ + Pi | cytosol | 3.5.2.9 | OPLAH | 10078874, 9516961 Closed in the default model.
MAR04329 | cys-gly + H2O -> cysteine + glycine | extracellular | 3.4.11.1, 3.4.11.2 | LAP3 or NPEPPS or ANPEP | 16189153, 9751082 Closed in the default model.
MAR04708 | gamma-glutamyl-cysteine -> 5-oxoproline + cysteine | cytosol | 2.3.2.4 | GGCT or GGACT | 6137189
MAR04120 | 2 GSH + H2O2 -> GSSG + 2 H2O | extracellular | 1.11.1.9, 1.11.1.15 | GPX7 or PRDX1 or PRDX6 or PRDX5 or GPX8 or PRDX3 or GPX4 or PRDX2 or GPX2 or GPX6 or GPX3 or GPX5 or GPX1 | 12427732, 2229017, 25178, 28781, 4209402, 6882790, 7437054
MAR04176 | GSH + H2O -> cys-gly + glutamate | extracellular | 2.3.2.2, 3.4.11.4 | GGT5 or GGT1 or GGTLC2 or GGT7 or GGT2P or GGT6 or GGTLC3 | 1968061, 3511062
MAR03869 | GSSG + H+ + NADH -> 2 GSH + NAD+ | mitochondria | 1.8.1.7 | GSR | 10781871, 12821209, 237878, 31912, 4380255, 8981046, 9621574
MAR04121 | 2 GSH + H2O2 -> GSSG + 2 H2O | mitochondria | 1.11.1.9, 1.11.1.15 | GPX7 or PRDX1 or PRDX6 or PRDX5 or GPX8 or PRDX3 or GPX4 or PRDX2 or GPX2 or GPX6 or GPX3 or GPX5 or GPX1 | 12427732, 2229017, 25178, 28781, 4209402, 6882790, 7437054